Methionine Metabolism in Burkholderia gladioli
Subsystem of Burkholderia.gladioli_5_model (LanCong07/maize), a genome-scale metabolic model of Burkholderia gladioli. It holds 3 reactions and 1 gene.
The model file names no subsystems; reactions are grouped by the subsystem or pathway that their identifiers have in BiGG, VMH, KEGG or MetaCyc, so a group may be only a fragment of its pathway.

1. Adenosylhomocysteinase (AHCi), EC 3.3.1.1
   S-Adenosyl-L-homocysteine + H2O <=> Adenosine + L-Homocysteine  (cytosol)

2. Methionine synthase (METS), EC 2.1.1.13
   5-Methyltetrahydrofolate + L-Homocysteine => H+ + L-Methionine + 5,6,7,8-Tetrahydrofolate  (cytosol)
   Genes: bin1_SPAdes_re_assembly_contigs_fa_1

3. MS_1
   L-Homocysteine + 5 Methyltetrahydropteroyltri L glutamate C25H36N8O12 <=> Tetrahydropteroyltri L glutamate C24H34N8O12 + L-Methionine  (cytosol)